One subsystem of AGORA2 Staphylococcus aureus subsp aureus IS 3, a genome-scale metabolic model of Staphylococcus aureus subsp aureus IS 3, version 2.01: 11 reactions and 3 genes.

1. Cobinamide adenyltransferase, EC 2.5.1.17
   ATP + Cobinamide + H+ ⇌ Adenosyl cobinamide + triphosphate(5-)  (cytosol)
   MetaNetX MNXR81868

2. Adenosyl cobinamide kinase, EC 2.7.1.156
   Adenosyl cobinamide + ATP → Adenosyl cobinamide phosphate + ADP + H+  (cytosol)
   MetaNetX MNXR81559

3. Adenosyl cobinamide phosphate guanyltransferase, EC 2.7.1.156
   Adenosyl cobinamide phosphate + GTP + H+ → Adenosine-GDP-cobinamide + Diphosphate  (cytosol)
   MetaNetX MNXR356

4. Adenosylcobalamin 5-phosphate synthase, EC 3.1.3.73
   Adenosine-GDP-cobinamide + N1-(alpha-D-ribosyl)-5,6-dimethylbenzimidazole → Adenosylcobalamin + GMP + H+  (cytosol)
   MetaNetX MNXR81563

5. cob(I)alamin adenosyltransferase, EC 2.5.1.17
   ATP + Cob(I)alamin + H+ ⇌ Adenosylcobalamin + triphosphate(5-)  (cytosol)
   MetaNetX MNXR81874

6. Oxygen Independent coproporphyrinogen-III oxidase, EC 1.3.99.22
   2 S-Adenosyl-L-methionine + Coproporphyrinogen III → 2 CO2 + 2 5-Deoxyadenosine + 2 L-methionine + Protoporphyrinogen IX  (cytosol)
   MetaNetX MNXR1273

7. alpha-ribazole 5-phosphate phosphatase, EC 3.1.3.-
   N1-(5-Phospho-alpha-D-ribosyl)-5,6-dimethylbenzimidazole + H2O → phosphate + N1-(alpha-D-ribosyl)-5,6-dimethylbenzimidazole  (cytosol)
   MetaNetX MNXR4671

8. S adenosyl L methionine uroporphyrinogen III C methyltransferase
   S-Adenosyl-L-methionine + Uroporphyrinogen III ⇌ S-Adenosyl-L-homocysteine + H+ + Precorrin 1  (cytosol)
   Genes: IS3_RS08025
   MetaNetX MNXR5475

9. S adenosyl L methionine precorrin 1 C methyltransferase
   S-Adenosyl-L-methionine + Precorrin 1 ⇌ S-Adenosyl-L-homocysteine + dihydrosirohydrochlorin  (cytosol)
   Genes: IS3_RS08025
   MetaNetX MNXR6043

10. sirohydrochlorin dehydrogenase (NAD), EC 1.3.1.76, 2.1.1.107
   dihydrosirohydrochlorin + NAD+ → H+ + NADH + sirohydrochlorin  (cytosol)
   Genes: 904775.3.225_1.peg or 904775.3.822_2.peg
   MetaNetX MNXR69898

11. sirohydrochlorin ferrochelatase, EC 2.1.1.107, 1.3.1.76, 4.99.1.4
   Fe2+ + sirohydrochlorin → 3 H+ + Siroheme  (cytosol)
   MetaNetX MNXR69900

Genes: IS3_RS08025, 904775.3.225_1.peg, 904775.3.822_2.peg

Subsystem: Vitamin B12 metabolism